Mycobacterium tuberculosis H37Rv.seed (wupeng1998/PEAR): Tryptophan metabolism
Organism: Mycobacterium tuberculosis
3 reactions and 2 genes.
The model file names no subsystems; reactions are grouped by the subsystem or pathway that their identifiers have in BiGG, VMH, KEGG or MetaCyc, so a group may be only a fragment of its pathway.

reaction | equation | compartment | EC | gene rule | PMID
rxn01437_c0: N-Formyl-L-kynurenine amidohydrolase | H2O + N-Formylkynurenine <=> Formate + H+ + L-Kynurenine | cytosol | 3.5.1.9 | NP_216232.1 | -
rxn02222_c0: Indole-3-acetamide amidohydrolase | H2O + Indole-3-acetamide => NH3 + Indoleacetate | cytosol | 3.5.1.4 | NP_214994.2 | -
rxn02989_c0: rxn02989 | 2-Amino-3-carboxymuconate semialdehyde => H2O + Quinolinate | cytosol | - | - | -